Drug metabolism in Homo sapiens (part 4 of 4)
Subsystem of blankName (saracardoso/Metabolic_Models), a genome-scale metabolic model of Homo sapiens. It holds 572 reactions and 55 genes.

- cerivastatin-M24 [cytosol] => cerivastatin-M24 [extracellular]. exit of cerivastatin-M24 into hepatic vein, no gene assigned. PMID 10976657. Closed in the default model.
- cerivastatin-M1 [cytosol] => cerivastatin-M1 [extracellular]. exit of cerivastatin-M1 into hepatic vein, no gene assigned. PMID 10976657. Closed in the default model.
- 2 H+ + NADPH + O2 + SAH + cerivastatin-M23 => H2O2 + NADP+ + SAM + cerivastatin-M24 in the endoplasmic reticulum. demethylation of cerivastatin-M23 to M24 in hepatocytes (EC 1.14.14.1, 1.14.13.-), encoded by CYP2C8 or CYP3A4. PMID 10976657, 12433802, 9172950, 10976657, 20739906, 9804052, 11129127. Closed in the default model.
- ATP [cytosol] + H2O [cytosol] + cerivastatin [extracellular] => ADP [cytosol] + H+ [cytosol] + Pi [cytosol] + cerivastatin [cytosol]. cerivastatin uptake by hepatocytes by active transport, no gene assigned. PMID 10976657. Closed in the default model.
- ATP [cytosol] + H2O [cytosol] + cerivastatin [cytosol] => ADP [cytosol] + H+ [cytosol] + Pi [cytosol] + cerivastatin [extracellular]. efflux of cerivastatin by P-gp or BCRP from the enterocytes into lumen (EC 3.6.3.44), encoded by ABCB1 or ABCG2. PMID 20103563. Closed in the default model.
- cerivastatin [extracellular] => cerivastatin [cytosol]. cerivastatin uptake by enterocytes, no gene assigned. PMID 10976657. Closed in the default model.
- cerivastatin [cytosol] => cerivastatin [endoplasmic reticulum]. CRVSitr, no gene assigned. Closed in the default model.
- 2 H+ + NADPH + O2 + SAH + cerivastatin => H2O2 + NADP+ + SAM + cerivastatin-M1 in the endoplasmic reticulum. demethylation of cerivastatin to M1 in hepatocytes (EC 1.14.14.1, 1.14.13.-), encoded by CYP2C8 or CYP3A4. PMID 12433802, 9172950, 10976657, 20739906, 9804052, 11129127. Closed in the default model.
- UDP-glucuronate + cerivastatin-M1 => H+ + UDP + cerivastatin-M1-glucuronide in the endoplasmic reticulum. glucuronidation of cerivastatin-M1 (EC 2.4.1.17), encoded by UGT1A1 or UGT1A3. PMID 9172950, 11950779, 15801541.
- H2O + cerivastatin-M1-glucuronide => glucuronate + cerivastatin-M1 in the endoplasmic reticulum. beta-glucuronidase of cerivastatin-M1-glucuronide to M1 form (EC 3.2.1.31), encoded by GUSB. PMID 9172950, 11950779, 15801541.
- SAM + cerivastatin-M1-glucuronide => glucuronate + H+ + SAH + cerivastatin-M22 in the endoplasmic reticulum. spontaneous conversion of glucuronide to cerivastatin-M22 in hepatocytes, no gene assigned. PMID 9172950, 11950779, 15801541. Closed in the default model.
- cerivastatin-M22 [endoplasmic reticulum] => cerivastatin-M22 [cytosol]. CRVSM22itr, no gene assigned. Closed in the default model.
- H+ + H2O + SAH + cerivastatin-M22 => SAM + cerivastatin-M1 in the cytosol. de-lactonization of cerivastatin-M22 to cerivastatin-M1 in hepatocytes, no gene assigned. PMID 9172950, 11950779, 15801541. Closed in the default model.
- ATP [cytosol] + H2O [cytosol] + cerivastatin-M1 [cytosol] => ADP [cytosol] + H+ [cytosol] + Pi [cytosol] + cerivastatin-M1 [extracellular]. efflux of cerivastatin-M1 into bile, encoded by ABCG2. Closed in the default model.
- H+ + NADPH + O2 + cerivastatin => H2O + NADP+ + cerivastatin-M23 in the endoplasmic reticulum. hydroxylation of cerivastatin to M23 in hepatocytes (EC 1.14.14.1), encoded by CYP2C8. PMID 12433802, 9172950, 10976657, 20739906, 9804052, 11129127. Closed in the default model.
- UDP-glucuronate + cerivastatin-M23 => H+ + UDP + cerivastatin-M23-glucuronide in the endoplasmic reticulum. glucuronidation of cerivastatin-M23 (EC 2.4.1.17), encoded by UGT1A1 or UGT1A3. PMID 9172950, 11950779, 15801541.
- H2O + cerivastatin-M23-glucuronide => glucuronate + cerivastatin-M23 in the endoplasmic reticulum. beta-glucuronidase of cerivastatin-M23-glucuronide to M23 form (EC 3.2.1.31), encoded by GUSB. PMID 9172950, 11950779, 15801541.
- SAM + cerivastatin-M23-glucuronide => glucuronate + H+ + SAH + cerivastatin-M31 in the endoplasmic reticulum. spontaneous conversion of glucuronide to cerivastatin-M31 in hepatocytes, no gene assigned. PMID 9172950, 11950779, 15801541. Closed in the default model.
- HCO3- [cytosol] + cerivastatin [extracellular] => HCO3- [extracellular] + cerivastatin [cytosol]. cerivastatin uptake by hepatocytes, encoded by SLCO1B1. Closed in the default model.
- cyclosporine [extracellular] => cyclosporine [cytosol]. uptake of cyclosporine by the enterocytes, no gene assigned. PMID 1540489. Closed in the default model.
- ATP [cytosol] + H2O [cytosol] + cyclosporine [cytosol] => ADP [cytosol] + H+ [cytosol] + Pi [cytosol] + cyclosporine [extracellular]. efflux of cyclosporine by P-gp from the enterocytes into lumen (EC 3.6.3.44), encoded by ABCB1. PMID 20103563. Closed in the default model.
- cyclosporine [cytosol] => cyclosporine [endoplasmic reticulum]. CSAitr, no gene assigned. Closed in the default model.
- CoA + H2O + NAD+ + fluvastatin => acetyl-CoA + H+ + H2O2 + NADH + deoxy-fluvastatin-dinor in the peroxisome. formation of deoxy-fluvastatin-dinor (EC 1.3.3.6, 4.2.1.17, 1.1.1.35, 2.3.1.16), encoded by ACAA1 or EHHADH or HSD17B4 or ACOX1. PMID 9804052, 8104114. Closed in the default model.
- 4 H+ + NADPH + O2 + 3 SAH + fluvastatin => H2O2 + NADP+ + 3 SAM + N-desisopropyl-fluvastatin in the endoplasmic reticulum. oxidation of fluvastatin to N-desisopropyl-fluvastatin in hepatocytes (EC 1.14.13.-), encoded by CYP2C9. PMID 10064574, 11368292, 8104114, 9804052. Closed in the default model.
- ATP [cytosol] + H2O [cytosol] + dehydro-gliclazide [cytosol] => ADP [cytosol] + H+ [cytosol] + Pi [cytosol] + dehydro-gliclazide [extracellular]. excretion of dehydro-gliclazide into bile, no gene assigned. PMID 1794262. Closed in the default model.
- NADP+ + Gliclazide => H+ + NADPH + dehydro-gliclazide in the cytosol. dehydrogenation of gliclazide to dehydro-gliclazide in hepatocytes, no gene assigned. PMID 8825191. Closed in the default model.
- dehydro-gliclazide [cytosol] => dehydro-gliclazide [extracellular]. excretion of dehydro-gliclazide into hepatic vein, no gene assigned. PMID 8825191. Closed in the default model.
- 6 H+ + NADPH + 5 SAH + pravastatin => 2 H2O + NADP+ + 5 SAM + desacyl dehydro-pravastatin in the endoplasmic reticulum. oxidation of pravastatin to desacyl pravastatin in hepatocytes (EC 1.14.13.-), encoded by CYP3A4. PMID 9929499, 1680649, 9804052, 11192474.
- desacyl dehydro-pravastatin [endoplasmic reticulum] <=> desacyl dehydro-pravastatin [cytosol]. DSPVSitr, no gene assigned.
- ATP [cytosol] + H2O [cytosol] + desacyl dehydro-pravastatin [cytosol] => ADP [cytosol] + H+ [cytosol] + Pi [cytosol] + desacyl dehydro-pravastatin [extracellular]. efflux of desacyl dehydro-pravastatin into bile, encoded by ABCC2 or ABCB11 or ABCG2. PMID 16714062, 17177112. Closed in the default model.
- desacyl dehydro-pravastatin [cytosol] <=> desacyl dehydro-pravastatin [extracellular]. exit of desacyl dehydro-pravastatin into hepatic vein, no gene assigned. PMID 1680649, 11192473, 9804052, 16714062, 18563955.
- 3 H+ + O2 + 3 SAH + Tacrolimus => 3 SAM + 31-O-Desmethyl,19-Hydroxy,37, 39-Epoxy-tacrolimus in the endoplasmic reticulum. formation of epoxy derivative of tacrolimus in hepatocytes, no gene assigned. PMID 12190331, 7536652, 17965516, 16501005. Closed in the default model.
- UDP-glucuronate + fluvastatin => H+ + UDP + fluvstatin-glucuronide in the endoplasmic reticulum. glucuronidation of fluvastatin, no gene assigned. PMID 15801541, 11950779, 8104114. Closed in the default model.
- fluvstatin-glucuronide => glucuronate + trans-lactone-fluvastatin in the endoplasmic reticulum. spontaneous conversion of glucuronide to trans-lactone-fluvastatin in hepatocytes, no gene assigned. PMID 15801541, 11950779, 8104114. Closed in the default model.
- H2O + trans-lactone-fluvastatin => fluvastatin in the endoplasmic reticulum. hydrolysis of lactone to fluvastatin in hepatocytes, no gene assigned. PMID 15801541, 11950779, 8104114. Closed in the default model.
- trans-lactone-fluvastatin [endoplasmic reticulum] => trans-lactone-fluvastatin [cytosol]. TLACFVSitr, no gene assigned. Closed in the default model.
- trans-lactone-fluvastatin [cytosol] => trans-lactone-fluvastatin [extracellular]. exit of trans-lactone-fluvastatin into hepatic vein for excretion in urine, no gene assigned. PMID 8104114, 11368292. Closed in the default model.
- ATP [cytosol] + H2O [cytosol] + fluvastatin [cytosol] => ADP [cytosol] + H+ [cytosol] + Pi [cytosol] + fluvastatin [extracellular]. efflux of fluvastatin into bile for excretion into faeces, no gene assigned. Closed in the default model.
- HCO3- [cytosol] + fluvastatin [extracellular] => HCO3- [extracellular] + fluvastatin [cytosol]. uptake of fluvastatin by enterocytes, encoded by SLCO2B1. Closed in the default model.
- fluvastatin [cytosol] => fluvastatin [extracellular]. efflux of fluvastatin from enterocytes into portal blood, no gene assigned. PMID 11368292. Closed in the default model.
- fluvastatin => threo-isomer of fluvastain in the cytosol. threo isomer formation of fluvastatin, no gene assigned. PMID 8104114. Closed in the default model.
- threo-isomer of fluvastain [cytosol] => threo-isomer of fluvastain [extracellular]. exit of threo-isomer of fluvastain into hepatic vein for excretion in urine, no gene assigned. PMID 8104114, 11368292. Closed in the default model.
- fluvastatin [cytosol] => fluvastatin [peroxisome]. FVSitx, no gene assigned. Closed in the default model.
- ATP + CoA + fluvastatin => AMP + PPi + fluvastatin-CoA form in the cytosol. FVSCOAhc, no gene assigned. Closed in the default model.
- fluvastatin-CoA form [cytosol] => fluvastatin-CoA form [peroxisome]. FVSCOAitx, no gene assigned. Closed in the default model.
- 4 CoA + 2 H2O + 4 NAD+ + NADPH + 2 O2 + fluvastatin-CoA form => 4 acetyl-CoA + 3 H+ + 2 H2O2 + 4 NADH + NADP+ + des-isoproylpropionic-acid-fluvastatin-CoA in the peroxisome. beta oxidation (4 cycles) & CYP oxidation of fluvastatin-CoA to des-isoproylpropionic-acid-fluvastatin-CoA in hepatocytes (EC 1.3.3.6, 4.2.1.17, 1.1.1.35, 2.3.1.16, 1.14.13.-), encoded by ACAA1 or EHHADH or HSD17B4 or CYP2C9 or ACOX1. PMID 9804052, 8104114. Closed in the default model.
- des-isoproylpropionic-acid-fluvastatin-CoA [peroxisome] => des-isoproylpropionic-acid-fluvastatin-CoA [cytosol]. PROFVSCOAitx, no gene assigned. Closed in the default model.
- H2O + 2 SAM + des-isoproylpropionic-acid-fluvastatin-CoA => CoA + 2 H+ + 2 SAH + des-isoproylpropionic-acid-fluvastatin in the cytosol. thioesterase/ hydrolase for release of des-isoproylpropionic-acid-fluvastatin in hepatocytes, no gene assigned. PMID 9804052, 8104114. Closed in the default model.
- des-isoproylpropionic-acid-fluvastatin [cytosol] => des-isoproylpropionic-acid-fluvastatin [extracellular]. exit of des-isoproylpropionic-acid-fluvastatin into hepatic vein, no gene assigned. PMID 8104114, 11368292. Closed in the default model.
- fluvastatin [cytosol] => fluvastatin [endoplasmic reticulum]. FVSitr, no gene assigned. Closed in the default model.
- ATP [cytosol] + H2O [cytosol] + Gliclazide [cytosol] => ADP [cytosol] + H+ [cytosol] + Pi [cytosol] + Gliclazide [extracellular]. excretion of gliclazide into bile, no gene assigned. PMID 1794262. Closed in the default model.
- Gliclazide [extracellular] => Gliclazide [cytosol]. uptake of gliclazide into enterocytes, no gene assigned. PMID 18844675, 1794262. Closed in the default model.
- Gliclazide [cytosol] => Gliclazide [endoplasmic reticulum]. GLZitr, no gene assigned. Closed in the default model.
- H+ + NADPH + O2 + Gliclazide => H2O + NADP+ + Methyl-hydroxy-gliclazide in the endoplasmic reticulum. oxidation of gliclazide to methyl-hydroxy-gliclazide in hepatocytes (EC 1.14.13.-, 1.14.14.1), encoded by CYP2C18 or CYP2C9 or CYP2C19. PMID 18204476, 1794262, 17517049, 8825191, 3984386. Closed in the default model.
- Methyl-hydroxy-gliclazide [endoplasmic reticulum] => Methyl-hydroxy-gliclazide [cytosol]. MHGLZitr, no gene assigned. Closed in the default model.
- ATP [cytosol] + H2O [cytosol] + Methyl-hydroxy-gliclazide [cytosol] => ADP [cytosol] + H+ [cytosol] + Pi [cytosol] + Methyl-hydroxy-gliclazide [extracellular]. excretion of Methyl-hydroxy-gliclazide into bile, no gene assigned. PMID 1794262. Closed in the default model.
- Methyl-hydroxy-gliclazide [cytosol] => Methyl-hydroxy-gliclazide [extracellular]. excretion of Methyl-hydroxy-gliclazide into hepatic vein, no gene assigned. PMID 8825191. Closed in the default model.
- O2 + Losartan => H+ + H2O + Losartan-E3174/ losartan-M6 in the endoplasmic reticulum. oxidation of losartan to active metabolite EXP3174 (M6) in hepatocytes (EC 1.14.13.-), encoded by CYP2C9 or CYP3A4. PMID 16029066, 7736913, 1352222, 8529329, 7736926, 11408373. Closed in the default model.
- UDP-glucuronate + Losartan-E3174/ losartan-M6 => UDP + Losartan-M4 (glucuronide derivative) in the endoplasmic reticulum. glucuronidation of losartan-M6 to losartan-M4 in hepatocytes, no gene assigned. PMID 16029066, 1352222, 18378273. Closed in the default model.
- Losartan-E3174/ losartan-M6 [endoplasmic reticulum] => Losartan-E3174/ losartan-M6 [cytosol]. LST4EXPitr, no gene assigned. Closed in the default model.
- chloride [cytosol] + Losartan-E3174/ losartan-M6 [extracellular] => chloride [extracellular] + Losartan-E3174/ losartan-M6 [cytosol]. uptake of Losartan-E3174 into hepatocytes, no gene assigned. PMID 12024214. Closed in the default model.
- chloride [extracellular] + Torasemide-M1 [cytosol] => chloride [cytosol] + Torasemide-M1 [extracellular]. efflux of Torasemide-M1 into hepatic vein, no gene assigned. PMID 9474471. Closed in the default model.
- chloride [cytosol] + Losartan-N2-glucuronide / Losartan-M7 [extracellular] => chloride [extracellular] + Losartan-N2-glucuronide / Losartan-M7 [cytosol]. uptake of Losartan-N2-glucuronide / Losartan-M7 into hepatocytes, no gene assigned. PMID 12024214. Closed in the default model.
- chloride [extracellular] + Torasemide-M3 [cytosol] => chloride [cytosol] + Torasemide-M3 [extracellular]. efflux of Torasemide-M3 into hepatic vein, no gene assigned. PMID 9474471. Closed in the default model.
- chloride [cytosol] + Losartan [extracellular] => chloride [extracellular] + Losartan [cytosol]. uptake of losartan via antiport into enterocytes, no gene assigned. PMID 12024214. Closed in the default model.
- chloride [extracellular] + Torasemide-M5 [cytosol] => chloride [cytosol] + Torasemide-M5 [extracellular]. efflux of Torasemide-M5 into hepatic vein, no gene assigned. PMID 9474471. Closed in the default model.
- chloride [extracellular] + Torasemide [cytosol] => chloride [cytosol] + Torasemide [extracellular]. efflux of Torasemide into hepatic vein, no gene assigned. PMID 9474471. Closed in the default model.
- HCO3- [cytosol] + Torasemide [extracellular] => HCO3- [extracellular] + Torasemide [cytosol]. uptake of torasemide into enterocytes via antiport, no gene assigned. Closed in the default model.
- Torasemide [cytosol] => Torasemide [endoplasmic reticulum]. TMDitr, no gene assigned. Closed in the default model.
- H+ + NADPH + O2 + Torasemide => H2O + NADP+ + Torasemide-M1 in the endoplasmic reticulum. tolyl methylhydroxylation of torasemide in hepatocytes (EC 1.14.13.-), encoded by CYP2C9. PMID 7891318, 9474471, 15592327, 16969365, 19442083. Closed in the default model.
- O2 + Torasemide-M1 => H+ + H2O + Torasemide-M5 in the endoplasmic reticulum. oxidation of torasemide-M1 to M5 in hepatocytes (EC 1.14.13.-), encoded by CYP2C9. PMID 7891318, 9474471, 15592327, 16969365, 19442083. Closed in the default model.
- Torasemide-M1 [endoplasmic reticulum] => Torasemide-M1 [cytosol]. TMDM1itr, no gene assigned. Closed in the default model.
- H+ + NADPH + O2 + Torasemide => H2O + NADP+ + Torasemide-M3 in the endoplasmic reticulum. hydroxylation of torasemide to torasemide-M3 in hepatocytes, no gene assigned. PMID 7891318, 9474471, 15592327, 16969365, 19442083. Closed in the default model.
- AKG [cytosol] + Na+ [extracellular] + Torasemide [extracellular] => AKG [extracellular] + Na+ [cytosol] + Torasemide [cytosol]. uptake of torasemide into hepatocytes via OAT1, encoded by SLC22A6. PMID 15039295, 16934049, 15592327, 10919840. Closed in the default model.
- Torasemide [extracellular] => Torasemide [cytosol]. uptake of torasemide into enterocytes via diffusion, no gene assigned. Closed in the default model.
- ATP [cytosol] + H2O [cytosol] + Losartan [cytosol] => ADP [cytosol] + H+ [cytosol] + Pi [cytosol] + Losartan [extracellular]. efflux of losartan by P-gp from the enterocytes into lumen (EC 3.6.3.44), encoded by ABCB1. PMID 20103563. Closed in the default model.
- Losartan [extracellular] => Losartan [cytosol]. uptake of losartan via diffusion into enterocytes, no gene assigned. PMID 10725273, 18824524. Closed in the default model.
- Losartan [cytosol] => Losartan [endoplasmic reticulum]. LSTNitr, no gene assigned. Closed in the default model.
- UDP-glucuronate + Losartan => UDP + Losartan-N1-glucuronide in the endoplasmic reticulum. formation of losartan-N1-glucuronide in hepatocytes (EC 2.4.1.17), encoded by UGT1A10. PMID 18378273. Closed in the default model.
- H+ + NADPH + O2 + Losartan => H2O + NADP+ + Losartan-M1 in the endoplasmic reticulum. oxidation of losartan to Losartan-M1 in hepatocytes (EC 1.14.13.-), encoded by CYP2C9 or CYP3A4. PMID 16029066, 1352222, 18378273. Closed in the default model.
- H+ + NADPH + O2 + Losartan => H2O + NADP+ + Losartan-M2 in the endoplasmic reticulum. oxidation of losartan to Losartan-M2 in hepatocytes (EC 1.14.13.-), encoded by CYP2C9 or CYP3A4. PMID 16029066, 1352222, 18378273. Closed in the default model.
- H+ + NADPH + O2 + Losartan => H2O + NADP+ + Losartan-M5 in the endoplasmic reticulum. oxidation of losartan to Losartan-M5 in hepatocytes (EC 1.14.13.-), encoded by CYP2C9 or CYP3A4. PMID 16029066, 1352222, 18378273. Closed in the default model.
- UDP-glucuronate + Losartan => UDP + Losartan-N2-glucuronide / Losartan-M7 in the endoplasmic reticulum. glucuronidation of losartan to losartan-M7/Losartan-N2-glucuronide in hepatocytes (EC 2.4.1.17), encoded by UGT2B7 or UGT2B17 or UGT1A9 or UGT1A1 or UGT1A8 or UGT1A10 or UGT1A3 or UGT1A7 or UGT1A4. PMID 16029066, 1352222, 18378273. Closed in the default model.
- Losartan-N2-glucuronide / Losartan-M7 [endoplasmic reticulum] => Losartan-N2-glucuronide / Losartan-M7 [cytosol]. LSTNM7itr, no gene assigned. Closed in the default model.
- ATP + lovastatin-hydroxyacid form => AMP + PPi + lovastatin lactone form in the cytosol. reconversion of open acid form to lactone form of lovastatin, no gene assigned. PMID 11560866, 7905377, 11950779. Closed in the default model.
- H2O + lovastatin lactone form => H+ + lovastatin-hydroxyacid form in the cytosol. conversion of pro-durg lovastatin to active hydroxyacid form in hepatocytes (EC 3.1.1.2), encoded by PON3. PMID 9929499, 15772423, 1929403. Closed in the default model.
- ATP [cytosol] + H2O [cytosol] + lovastatin-hydroxyacid form [cytosol] => ADP [cytosol] + H+ [cytosol] + Pi [cytosol] + lovastatin-hydroxyacid form [extracellular]. efflux of lovastatin acid by P-gp from the enterocytes into lumen (EC 3.6.3.44), encoded by ABCB1. PMID 20103563. Closed in the default model.
- lovastatin-hydroxyacid form [cytosol] => lovastatin-hydroxyacid form [endoplasmic reticulum]. LVSTACIDitr, no gene assigned. Closed in the default model.
- H+ + NADPH + O2 + lovastatin-hydroxyacid form => H2O + NADP+ + 6'-beta-hydroxy-lovastatin-acid form in the endoplasmic reticulum. hydroxylation of lovastatin-hydroxyacid form to 6-beta-hydroxy-lovastatin-acid form (EC 1.14.13.-, 1.14.14.1), encoded by CYP3A5 or CYP2C8 or CYP3A4. PMID 15998357. Closed in the default model.
- 6'-beta-hydroxy-lovastatin-acid form [endoplasmic reticulum] => 6'-beta-hydroxy-lovastatin-acid form [cytosol]. 6HLVSTACIDitr, no gene assigned. Closed in the default model.
- H+ + NADPH + O2 + lovastatin-hydroxyacid form => 2 H2O + NADP+ + 6'-exomethylene-lovastatin-acid form in the endoplasmic reticulum. hydroxylation of lovastatin-hydroxyacid form to 6-beta-hydroxy-lovastatin-acid form (EC 1.14.13.-, 1.14.14.1), encoded by CYP3A5 or CYP2C8 or CYP3A4. PMID 15998357. Closed in the default model.
- 6'-exomethylene-lovastatin-acid form [endoplasmic reticulum] => 6'-exomethylene-lovastatin-acid form [cytosol]. 6MELVACIDitr, no gene assigned. Closed in the default model.
- ATP [cytosol] + H2O [cytosol] + lovastatin lactone form [cytosol] => ADP [cytosol] + H+ [cytosol] + Pi [cytosol] + lovastatin lactone form [extracellular]. efflux of lovastatin lactone by P-gp from the enterocytes into lumen (EC 3.6.3.44), encoded by ABCB1. PMID 20103563. Closed in the default model.
- lovastatin lactone form [extracellular] => lovastatin lactone form [cytosol]. uptake of lovastatin by enterocytes, no gene assigned. PMID 16714062. Closed in the default model.
- lovastatin lactone form [cytosol] => lovastatin lactone form [endoplasmic reticulum]. LVSTitr, no gene assigned. Closed in the default model.
- H+ + NADPH + O2 + lovastatin lactone form => H2O + NADP+ + 3''-hydroxy-lovastatin lactone form in the endoplasmic reticulum. oxidation of lovastatin to 3-hydroxy-lovastatin in hepatocytes (EC 1.14.13.-, 1.14.14.1), encoded by CYP3A5 or CYP2C8 or CYP3A4. PMID 1929403, 15998357, 11029845. Closed in the default model.
- 3''-hydroxy-lovastatin lactone form [endoplasmic reticulum] => 3''-hydroxy-lovastatin lactone form [cytosol]. 3HLVSTitr, no gene assigned. Closed in the default model.
- H+ + NADPH + O2 + lovastatin lactone form => H2O + NADP+ + 6'-beta-hydroxy-lovastatin lactone form in the endoplasmic reticulum. oxidation of lovastatin to 6-beta-hydroxy-lovastatin in hepatocytes (EC 1.14.13.-, 1.14.14.1), encoded by CYP3A5 or CYP2C8 or CYP3A4. PMID 1929403, 15998357, 11029845. Closed in the default model.
- 6'-beta-hydroxy-lovastatin lactone form [endoplasmic reticulum] => 6'-beta-hydroxy-lovastatin lactone form [cytosol]. 6HLVSTitr, no gene assigned. Closed in the default model.
- H+ + NADPH + O2 + lovastatin lactone form => 2 H2O + NADP+ + 6'-exomethylene-lovastatin lactone form in the endoplasmic reticulum. oxidation of lovastatin to 6-exomethylene-lovastatin in hepatocytes (EC 1.14.13.-, 1.14.14.1), encoded by CYP3A5 or CYP2C8 or CYP3A4. PMID 1929403, 15998357, 11029845. Closed in the default model.
- 6'-exomethylene-lovastatin lactone form [endoplasmic reticulum] => 6'-exomethylene-lovastatin lactone form [cytosol]. 6MELVSTitr, no gene assigned. Closed in the default model.
- Midazolam-glucuronide [cytosol] => Midazolam-glucuronide [extracellular]. efflux of midazolam-glucuronide into hepatic vein, no gene assigned. PMID 18256203, 7199324. Closed in the default model.
- Midazolam [extracellular] => Midazolam [cytosol]. uptake of midazolam by enterocytes, no gene assigned. PMID 17498391. Closed in the default model.
- ATP [cytosol] + H2O [cytosol] + Midazolam [cytosol] => ADP [cytosol] + H+ [cytosol] + Pi [cytosol] + Midazolam [extracellular]. efflux of midazolam by P-gp from the enterocytes into lumen (EC 3.6.3.44), encoded by ABCB1. PMID 12751631. Closed in the default model.
- Midazolam [cytosol] => Midazolam [endoplasmic reticulum]. MDZitr, no gene assigned. Closed in the default model.
- UDP-glucuronate + Midazolam => UDP + Midazolam-glucuronide in the endoplasmic reticulum. MDZGLChr, no gene assigned. Closed in the default model.
- Midazolam-glucuronide [endoplasmic reticulum] => Midazolam-glucuronide [cytosol]. MDZGLCitr, no gene assigned. Closed in the default model.
- ATP [cytosol] + H2O [cytosol] + pitavastatin [cytosol] => ADP [cytosol] + H+ [cytosol] + Pi [cytosol] + pitavastatin [extracellular]. efflux of pitavastatin by BCRP from the enterocytes into lumen, encoded by ABCG2. Closed in the default model.
- HCO3- [cytosol] + pitavastatin [extracellular] => HCO3- [extracellular] + pitavastatin [cytosol]. uptake of pitavastatin by enterocytes, encoded by SLCO1A2 or SLCO2B1. Closed in the default model.
- pitavastatin [cytosol] => pitavastatin [extracellular]. efflux of pitavastatin from enterocytes into portal blood, no gene assigned. PMID 17721009, 17657716, 17086094. Closed in the default model.
- pitavastatin [cytosol] => pitavastatin [endoplasmic reticulum]. PTVSTitr, no gene assigned. Closed in the default model.
- 2 UDP-glucuronate + pitavastatin => 2 UDP + pitavastatin-glucuronide in the endoplasmic reticulum. glucuronidation of pitavastatin in hepatocytes (EC 2.4.1.17), encoded by UGT1A6 or UGT2B7 or UGT1A1 or UGT1A3 or UGT1A4. PMID 12519692, 15801541, 11950779. Closed in the default model.
- pitavastatin-glucuronide => 2 glucuronate + pitavastatin-lactone in the endoplasmic reticulum. spontaneous conversion of glucuronide to lactone form of pitavastatin in hepatocytes, no gene assigned. PMID 12519692, 15801541, 11950779. Closed in the default model.
- 2 H2O + pitavastatin-lactone => 2 H+ + pitavastatin in the endoplasmic reticulum. hydrolysis of latone to free acid form of pitavastatin in hepatocytes (EC 3.1.1.2), encoded by PON3. PMID 12519692, 15801541, 11950779. Closed in the default model.
- H+ + NADPH + 2 O2 + pitavastatin => H2O2 + NADP+ + pitavastatin-M13 in the endoplasmic reticulum. oxidation of pitavastatin to pitavastatin-M13 in hepatocytes (EC 1.14.13.-, 1.14.14.1), encoded by CYP2C9 or CYP2C8. PMID 12519692, 10077432. Closed in the default model.
- pitavastatin-M13 [endoplasmic reticulum] => pitavastatin-M13 [cytosol]. PTVSTM13itr, no gene assigned. Closed in the default model.
- pitavastatin-M13 [cytosol] => pitavastatin-M13 [extracellular]. PTVSTM13te, no gene assigned. Closed in the default model.
- O2 + pitavastatin => 2 H2O + pitavastatin-M3 in the endoplasmic reticulum. oxidation of pitavastatin to pitavastatin-M3 in hepatocytes (EC 1.14.13.-), encoded by CYP3A4. PMID 12519692, 10077432. Closed in the default model.
- pitavastatin-lactone [endoplasmic reticulum] => pitavastatin-lactone [cytosol]. PTVSTLACitr, no gene assigned. Closed in the default model.
- pitavastatin-lactone [cytosol] => pitavastatin-lactone [extracellular]. exit of pravastatin-lactone into hepatic vein, no gene assigned. PMID 12519692, 22356292. Closed in the default model.
- ATP [cytosol] + H2O [cytosol] + pravastatin [cytosol] => ADP [cytosol] + H+ [cytosol] + Pi [cytosol] + pravastatin [extracellular]. pravastatin efflux into lumen for excretion into feces, encoded by ABCC2 or ABCG2. PMID 17177112. Closed in the default model.
- H+ [extracellular] + pravastatin [extracellular] => H+ [cytosol] + pravastatin [cytosol]. uptake of pravastatin by enterocytes via proton coupled mechanism, no gene assigned. PMID 11192473, 1680649, 11192473. Closed in the default model.
- pravastatin [cytosol] <=> pravastatin [extracellular]. pravastatin exit into portal blood, no gene assigned. PMID 11192473.
- HCO3- [cytosol] + pravastatin [extracellular] => HCO3- [extracellular] + pravastatin [cytosol]. uptake of pravastatin by enterocytes, encoded by SLCO2B1. PMID 12724351. Closed in the default model.
- pravastatin [cytosol] <=> pravastatin [endoplasmic reticulum]. PVSitr, no gene assigned.
- UDP-glucuronate + pravastatin => H+ + UDP + pravastatin glucuronide in the endoplasmic reticulum. glucuronidation of pravastatin in hepatocytes, no gene assigned. PMID 1680649, 11950779. Closed in the default model.
- pravastatin glucuronide [endoplasmic reticulum] => pravastatin glucuronide [cytosol]. PVSGLUCitr, no gene assigned. Closed in the default model.
- ATP [cytosol] + H2O [cytosol] + pravastatin glucuronide [cytosol] => ADP [cytosol] + H+ [cytosol] + Pi [cytosol] + pravastatin glucuronide [extracellular]. efflux of pravastatin glucuronide into bile, encoded by ABCC2 or ABCB11 or ABCG2. PMID 16714062, 17177112. Closed in the default model.
- pravastatin glucuronide [cytosol] => pravastatin glucuronide [extracellular]. exit of pravastatin glucuronide into hepatic vein, no gene assigned. PMID 1680649, 11192473, 9804052, 16714062, 18563955. Closed in the default model.
- 2 H+ + 2 NADPH + 2 O2 + pravastatin => H2O2 + 2 NADP+ + triol metabolite of pravastatin in the endoplasmic reticulum. formation of triol metabolite of pravastatin in hepatocytes (EC 1.14.13.-), encoded by CYP3A4. PMID 9929499, 1680649, 9804052, 11192474. Closed in the default model.
- triol metabolite of pravastatin [endoplasmic reticulum] => triol metabolite of pravastatin [cytosol]. TRIPVSitr, no gene assigned. Closed in the default model.
- ATP [cytosol] + H2O [cytosol] + triol metabolite of pravastatin [cytosol] => ADP [cytosol] + H+ [cytosol] + Pi [cytosol] + triol metabolite of pravastatin [extracellular]. efflux of triol metabolite of pravastatin into bile, encoded by ABCC2 or ABCB11 or ABCG2. PMID 16714062, 17177112. Closed in the default model.
- triol metabolite of pravastatin [cytosol] => triol metabolite of pravastatin [extracellular]. exit of triol metabolite of pravastatin into hepatic vein, no gene assigned. PMID 1680649, 11192473, 9804052, 16714062, 18563955. Closed in the default model.
- ATP [cytosol] + H2O [cytosol] + simvastatin dihydroxy acid form [cytosol] => ADP [cytosol] + H+ [cytosol] + Pi [cytosol] + simvastatin dihydroxy acid form [extracellular]. efflux of simvastatin dihydroxy acid form into bile, encoded by ABCB1. Closed in the default model.
- H2O + simvastatin-acyl-glucuronide => glucuronate + H+ + simvastatin dihydroxy acid form in the endoplasmic reticulum. beta-glucuronidation of simvastatin-acyl-glucuronide to simvastatin dihydroxy acid form (EC 3.2.1.31), encoded by GUSB. PMID 11950779.
- UDP-glucuronate + simvastatin dihydroxy acid form => UDP + simvastatin-acyl-glucuronide in the endoplasmic reticulum. glucuronidation of the open acid form of simvastatin (EC 2.4.1.17), encoded by UGT1A1 or UGT1A3. PMID 11950779.
- simvastatin-acyl-glucuronide => glucuronate + simvastatin lactone form in the endoplasmic reticulum. spontaneous conversion of glucuronide to lactone form of simvastatin, no gene assigned. PMID 11950779. Closed in the default model.
- simvastatin dihydroxy acid form [cytosol] => simvastatin dihydroxy acid form [extracellular]. efflux of simvastatin dihydroxy acid form into hepatic vein, no gene assigned. PMID 1971563. Closed in the default model.
- ATP [cytosol] + H2O [cytosol] + simvastatin lactone form [cytosol] => ADP [cytosol] + H+ [cytosol] + Pi [cytosol] + simvastatin lactone form [extracellular]. efflux of simvastatin by P-gp from the enterocytes into lumen (EC 3.6.3.44), encoded by ABCB1. PMID 15616150. Closed in the default model.
- simvastatin lactone form [extracellular] => simvastatin lactone form [cytosol]. uptake of simvastatin by enterocytes, no gene assigned. PMID 16714062. Closed in the default model.
- H2O + simvastatin lactone form => H+ + simvastatin dihydroxy acid form in the cytosol. conversion of simvastatin pro-drug to active form (EC 3.1.1.2), encoded by PON3. PMID 1976071, 9321523, 1971563, 11950779. Closed in the default model.
- ATP + simvastatin dihydroxy acid form => AMP + PPi + simvastatin lactone form in the cytosol. conversion of open acid form to lactone form of simvastatin, no gene assigned. PMID 11950779. Closed in the default model.
- simvastatin lactone form [cytosol] => simvastatin lactone form [endoplasmic reticulum]. SMVitr, no gene assigned. Closed in the default model.
- simvastatin dihydroxy acid form [cytosol] => simvastatin dihydroxy acid form [endoplasmic reticulum]. SMVACIDitr, no gene assigned. Closed in the default model.
- HCO3- [cytosol] + simvastatin lactone form [extracellular] => HCO3- [extracellular] + simvastatin lactone form [cytosol]. uptake of simvastatin by hepatocytes, encoded by SLCO1B1. PMID 21245207, 19785645, 21942630. Closed in the default model.
- Tacrolimus [extracellular] => Tacrolimus [cytosol]. uptake of tacrolimus by enterocytes, no gene assigned. PMID 12676880. Closed in the default model.
- ATP [cytosol] + H2O [cytosol] + Tacrolimus [cytosol] => ADP [cytosol] + H+ [cytosol] + Pi [cytosol] + Tacrolimus [extracellular]. efflux of tacrolimus into intestinal lumen by P-gp, encoded by ABCB1. Closed in the default model.
- Tacrolimus [cytosol] => Tacrolimus [endoplasmic reticulum]. TACRitr, no gene assigned. Closed in the default model.